One subsystem of AGORA 1.03 Lactococcus lactis subsp. lactis Il1403, a genome-scale metabolic model of Lactococcus lactis subsp. lactis Il1403: 4 reactions and 4 genes.

1. Oxaloacetate Decarboxylase, EC 1.1.1.38, 1.1.1.40, 4.1.1.3
   H+ + Oxaloacetate → CO2 + pyruvate  (cytosol)
   Genes: g.613.peg.382 or g.613.peg.1680

2. ATP:(R)-Glycerate 3-Phosphotransferase Ec:2.7.1.31
   ATP + D-glycerate → 3-Phospho-D-glycerate + ADP + H+  (cytosol)
   Genes: g.613.peg.2096

3. Isocitrate:NADP+ Oxidoreductase (Decarboxylating) Ec:1.1.1.42
   Isocitrate + NADP+ ⇌ oxalatosuccinate(3-) + H+ + NADPH  (cytosol)
   Genes: g.613.peg.2016

4. Oxalosuccinate:NADP+ Oxidoreductase (Decarboxylating) Ec:1.1.1.42
   oxalatosuccinate(3-) + H+ → 2-Oxoglutarate + CO2  (cytosol)
   Genes: g.613.peg.2016

Subsystem: Unassigned